Path2Models BMID000000140872: Primary bile acid biosynthesis
Organism: Lactobacillus fermentum (strain NBRC 3956 / LMG 18251)
2 reactions and 3 genes.
The model assigns no subsystems; reactions are grouped by the KEGG pathway of their KEGG reaction, so a group may be only a fragment of its pathway. Arrows are two-way because the pipeline did not curate directions.

reaction | equation | compartment | EC | gene rule | PMID
Glycocholate amidohydrolase | glycocholate + H2O ⇌ glycine + cholate | intracellular | 3.5.1.24 | LAF_0028 or LAF_0941 or MetaCyc_GJ2S_986_MONOMER | -
Taurocholate amidohydrolase | H2O + Taurocholate ⇌ taurine + cholate | intracellular | 3.5.1.24 | LAF_0028 or LAF_0941 | -